Streptococcus_thermophilus_CNRZ1066_SEED_model (yw595/SEED): Common Pathway For Synthesis of Aromatic Compounds (DAHP synthase to chorismate)
Organism: Streptococcus thermophilus CNRZ1066
7 reactions and 8 genes.

reaction | equation | compartment | EC | gene rule | PMID
rxn01740: Shikimate:NADP+ 5-oxidoreductase | NADP + Shikimate ⇌ NADPH + H+ + 3-Dehydroshikimate | cytosol | 1.1.1.282 | peg.342 | -
rxn01332: Phosphoenolpyruvate:D-erythrose-4-phosphate | H2O + Phosphoenolpyruvate + D-Erythrose4-phosphate → Phosphate + H+ + DAHP | cytosol | 4.1.2.15 | (peg.1122) or (peg.418) | -
rxn02212: 2-Dehydro-3-deoxy-D-arabino-heptonate 7-phosphate phosphate-lyase | DAHP → Phosphate + H+ + 5-Dehydroquinate | cytosol | 4.2.3.4 | peg.343 | -
rxn02213: 3-Dehydroquinate hydro-lyase | 5-Dehydroquinate → H2O + 3-Dehydroshikimate | cytosol | 4.2.1.10 | peg.341 | -
rxn01739: ATP:shikimate 3-phosphotransferase | ATP + Shikimate ⇌ ADP + 3-phosphoshikimate | cytosol | 2.7.1.71 | peg.349 | -
rxn02476: Phosphoenolpyruvate:3-phosphoshikimate | Phosphoenolpyruvate + 3-phosphoshikimate ⇌ Phosphate + H+ + 5-O--1-Carboxyvinyl-3-phosphoshikimate | cytosol | 2.5.1.19 | peg.348 | -
rxn01255: 5-O-(1-Carboxyvinyl)-3-phosphoshikimate phosphate-lyase | 5-O--1-Carboxyvinyl-3-phosphoshikimate → Phosphate + H+ + Chorismate | cytosol | 4.2.3.5 | peg.344 | -

Genes: peg.342, peg.348, peg.343, peg.341, peg.1122, peg.418, peg.344, peg.349